Bacterial secretion system - Haemophilus influenzae 477
KEGG pathway hiw03070
Organism: Haemophilus influenzae 477 (Prokaryotes > Bacteria > other Gammaproteobacteria > Haemophilus)
Derived from the reference map by orthology, which does not show that the pathway is active here.
Class: Environmental Information Processing > Membrane transport

## Genes
  secD (NTHI477_01279): preprotein translocase subunit SecD [K03072]
  secF (NTHI477_01278): preprotein translocase subunit SecF [K03074]
  secE (NTHI477_01814): Preprotein translocase subunit SecE [K03073]
  secG (NTHI477_01558): Preprotein translocase band 1 subunit [K03075]
  secY (NTHI477_00908): preprotein translocase subunit SecY [K03076]
  yajC (NTHI477_01280): preprotein translocase subunit YajC [K03210]
  yidC (NTHI477_00709): Oxa1Ec [K03217]
  secA (NTHI477_00802): preprotein translocase subunit SecA [K03070; EC 7.4.2.8]
  ftsY (NTHI477_00938): Cell division protein FtsY [K03110]
  secB (NTHI477_00964): Protein-export protein secB [K03071]
  ffh (NTHI477_01134): p48 [K03106; EC 3.6.5.4]
  tatA (NTHI477_01218): Sec-independent protein translocase protein TatA [K03116]
  tatB (NTHI477_01219): Sec-independent protein translocase protein TatB [K03117]
  tatC (NTHI477_01220): Sec-independent protein translocase protein TatC [K03118]
  hxuB_1 (NTHI477_00061): Heme/hemopexin transporter protein huxB precursor
  hxuB_2 (NTHI477_00465): Heme/hemopexin transporter protein huxB precursor
